sboModelWorkspacePostProteins (franciscozorrilla/Chalmers-iGEM2018): Glycerolipid metabolism (part 2 of 3)
Organism: Saccharomyces cerevisiae S288C
331 reactions and 29 genes.

- diglyceride (1-16:1, 2-18:1) + phosphatidylethanolamine (1-16:1, 2-16:1) <-> triglyceride (1-16:1, 2-18:1, 3-16:1) + 1-acylglycerophosphoethanolamine (16:1) in the endoplasmic reticulum membrane. PE (1-16:1, 2-16:1) diacylglycerol (1-16:1, 2-18:1) acyltransferase, ER membrane (EC 2.3.1.158), encoded by LRO1.
- diglyceride (1-16:1, 2-18:1) + phosphatidylethanolamine (1-18:0, 2-16:1) <-> triglyceride (1-16:1, 2-18:1, 3-16:1) + 1-acylglycerophosphoethanolamine (18:0) in the endoplasmic reticulum membrane. PE (1-18:0, 2-16:1) diacylglycerol (1-16:1, 2-18:1) acyltransferase, ER membrane (EC 2.3.1.158), encoded by LRO1.
- diglyceride (1-16:1, 2-18:1) + phosphatidylethanolamine (1-18:1, 2-16:1) <-> triglyceride (1-16:1, 2-18:1, 3-16:1) + 1-acylglycerophosphoethanolamine (18:1) in the endoplasmic reticulum membrane. PE (1-18:1, 2-16:1) diacylglycerol (1-16:1, 2-18:1) acyltransferase, ER membrane (EC 2.3.1.158), encoded by LRO1.
- diglyceride (1-16:1, 2-18:1) + phosphatidylcholine (1-16:0, 2-16:1) <-> triglyceride (1-16:1, 2-18:1, 3-16:1) + 1-acylglycerophosphocholine (16:0) in the endoplasmic reticulum membrane. PC (1-16:0, 2-16:1) diacylglycerol (1-16:1, 2-18:1) acyltransferase, ER membrane (EC 2.3.1.158), encoded by LRO1.
- diglyceride (1-16:1, 2-18:1) + phosphatidylcholine (1-16:1, 2-16:1) <-> triglyceride (1-16:1, 2-18:1, 3-16:1) + 1-acylglycerophosphocholine (16:1) in the endoplasmic reticulum membrane. PC (1-16:1, 2-16:1) diacylglycerol (1-16:1, 2-18:1) acyltransferase, ER membrane (EC 2.3.1.158), encoded by LRO1.
- diglyceride (1-16:1, 2-18:1) + phosphatidylcholine (1-18:1, 2-16:1) <-> triglyceride (1-16:1, 2-18:1, 3-16:1) + 1-acylglycerophosphocholine (18:1) in the endoplasmic reticulum membrane. PC (1-18:1, 2-16:1) diacylglycerol (1-16:1, 2-18:1) acyltransferase, ER membrane (EC 2.3.1.158), encoded by LRO1.
- diglyceride (1-16:1, 2-18:1) + phosphatidylcholine (1-18:1, 2-18:1) <-> triglyceride (1-16:1, 2-18:1, 3-18:1) + 1-acylglycerophosphocholine (18:1) in the endoplasmic reticulum membrane. PC (1-18:1, 2-18:1) diacylglycerol (1-16:1, 2-18:1) acyltransferase, ER membrane (EC 2.3.1.158), encoded by LRO1.
- diglyceride (1-16:1, 2-18:1) + phosphatidylethanolamine (1-16:0, 2-18:1) <-> triglyceride (1-16:1, 2-18:1, 3-18:1) + 1-acylglycerophosphoethanolamine (16:0) in the endoplasmic reticulum membrane. PE (1-16:0, 2-18:1) diacylglycerol (1-16:1, 2-18:1) acyltransferase, ER membrane (EC 2.3.1.158), encoded by LRO1.
- diglyceride (1-16:1, 2-18:1) + phosphatidylethanolamine (1-16:1, 2-18:1) <-> triglyceride (1-16:1, 2-18:1, 3-18:1) + 1-acylglycerophosphoethanolamine (16:1) in the endoplasmic reticulum membrane. PE (1-16:1, 2-18:1) diacylglycerol (1-16:1, 2-18:1) acyltransferase, ER membrane (EC 2.3.1.158), encoded by LRO1.
- diglyceride (1-16:1, 2-18:1) + phosphatidylethanolamine (1-18:0, 2-18:1) <-> triglyceride (1-16:1, 2-18:1, 3-18:1) + 1-acylglycerophosphoethanolamine (18:0) in the endoplasmic reticulum membrane. PE (1-18:0, 2-18:1) diacylglycerol (1-16:1, 2-18:1) acyltransferase, ER membrane (EC 2.3.1.158), encoded by LRO1.
- diglyceride (1-16:1, 2-18:1) + phosphatidylethanolamine (1-18:1, 2-18:1) <-> triglyceride (1-16:1, 2-18:1, 3-18:1) + 1-acylglycerophosphoethanolamine (18:1) in the endoplasmic reticulum membrane. PE (1-18:1, 2-18:1) diacylglycerol (1-16:1, 2-18:1) acyltransferase, ER membrane (EC 2.3.1.158), encoded by LRO1.
- diglyceride (1-16:1, 2-18:1) + phosphatidylcholine (1-16:0, 2-18:1) <-> triglyceride (1-16:1, 2-18:1, 3-18:1) + 1-acylglycerophosphocholine (16:0) in the endoplasmic reticulum membrane. PC (1-16:0, 2-18:1) diacylglycerol (1-16:1, 2-18:1) acyltransferase, ER membrane (EC 2.3.1.158), encoded by LRO1.
- diglyceride (1-16:1, 2-18:1) + phosphatidylcholine (1-16:1, 2-18:1) <-> triglyceride (1-16:1, 2-18:1, 3-18:1) + 1-acylglycerophosphocholine (16:1) in the endoplasmic reticulum membrane. PC (1-16:1, 2-18:1) diacylglycerol (1-16:1, 2-18:1) acyltransferase, ER membrane (EC 2.3.1.158), encoded by LRO1.
- diglyceride (1-16:1, 2-18:1) + phosphatidylcholine (1-18:0, 2-18:1) <-> triglyceride (1-16:1, 2-18:1, 3-18:1) + 1-acylglycerophosphocholine (18:0) in the endoplasmic reticulum membrane. PC (1-18:0, 2-18:1) diacylglycerol (1-16:1, 2-18:1) acyltransferase, ER membrane (EC 2.3.1.158), encoded by LRO1.
- diglyceride (1-18:0, 2-18:1) + phosphatidylcholine (1-18:0, 2-16:1) <-> triglyceride (1-18:0, 2-18:1, 3-16:1) + 1-acylglycerophosphocholine (18:0) in the endoplasmic reticulum membrane. PC (1-18:0, 2-16:1) diacylglycerol (1-18:0, 2-18:1) acyltransferase, ER membrane (EC 2.3.1.158), encoded by LRO1.
- diglyceride (1-18:0, 2-18:1) + phosphatidylethanolamine (1-16:0, 2-16:1) <-> triglyceride (1-18:0, 2-18:1, 3-16:1) + 1-acylglycerophosphoethanolamine (16:0) in the endoplasmic reticulum membrane. PE (1-16:0, 2-16:1) diacylglycerol (1-18:0, 2-18:1) acyltransferase, ER membrane (EC 2.3.1.158), encoded by LRO1.
- diglyceride (1-18:0, 2-18:1) + phosphatidylethanolamine (1-16:1, 2-16:1) <-> triglyceride (1-18:0, 2-18:1, 3-16:1) + 1-acylglycerophosphoethanolamine (16:1) in the endoplasmic reticulum membrane. PE (1-16:1, 2-16:1) diacylglycerol (1-18:0, 2-18:1) acyltransferase, ER membrane (EC 2.3.1.158), encoded by LRO1.
- diglyceride (1-18:0, 2-18:1) + phosphatidylethanolamine (1-18:0, 2-16:1) <-> triglyceride (1-18:0, 2-18:1, 3-16:1) + 1-acylglycerophosphoethanolamine (18:0) in the endoplasmic reticulum membrane. PE (1-18:0, 2-16:1) diacylglycerol (1-18:0, 2-18:1) acyltransferase, ER membrane (EC 2.3.1.158), encoded by LRO1.
- diglyceride (1-18:0, 2-18:1) + phosphatidylethanolamine (1-18:1, 2-16:1) <-> triglyceride (1-18:0, 2-18:1, 3-16:1) + 1-acylglycerophosphoethanolamine (18:1) in the endoplasmic reticulum membrane. PE (1-18:1, 2-16:1) diacylglycerol (1-18:0, 2-18:1) acyltransferase, ER membrane (EC 2.3.1.158), encoded by LRO1.
- diglyceride (1-18:0, 2-18:1) + phosphatidylcholine (1-16:0, 2-16:1) <-> triglyceride (1-18:0, 2-18:1, 3-16:1) + 1-acylglycerophosphocholine (16:0) in the endoplasmic reticulum membrane. PC (1-16:0, 2-16:1) diacylglycerol (1-18:0, 2-18:1) acyltransferase, ER membrane (EC 2.3.1.158), encoded by LRO1.
- diglyceride (1-18:0, 2-18:1) + phosphatidylcholine (1-16:1, 2-16:1) <-> triglyceride (1-18:0, 2-18:1, 3-16:1) + 1-acylglycerophosphocholine (16:1) in the endoplasmic reticulum membrane. PC (1-16:1, 2-16:1) diacylglycerol (1-18:0, 2-18:1) acyltransferase, ER membrane (EC 2.3.1.158), encoded by LRO1.
- diglyceride (1-18:0, 2-18:1) + phosphatidylcholine (1-18:1, 2-16:1) <-> triglyceride (1-18:0, 2-18:1, 3-16:1) + 1-acylglycerophosphocholine (18:1) in the endoplasmic reticulum membrane. PC (1-18:1, 2-16:1) diacylglycerol (1-18:0, 2-18:1) acyltransferase, ER membrane (EC 2.3.1.158), encoded by LRO1.
- diglyceride (1-18:0, 2-18:1) + phosphatidylcholine (1-18:1, 2-18:1) <-> triglyceride (1-18:0, 2-18:1, 3-18:1) + 1-acylglycerophosphocholine (18:1) in the endoplasmic reticulum membrane. PC (1-18:1, 2-18:1) diacylglycerol (1-18:0, 2-18:1) acyltransferase, ER membrane (EC 2.3.1.158), encoded by LRO1.
- diglyceride (1-18:0, 2-18:1) + phosphatidylethanolamine (1-16:0, 2-18:1) <-> triglyceride (1-18:0, 2-18:1, 3-18:1) + 1-acylglycerophosphoethanolamine (16:0) in the endoplasmic reticulum membrane. PE (1-16:0, 2-18:1) diacylglycerol (1-18:0, 2-18:1) acyltransferase, ER membrane (EC 2.3.1.158), encoded by LRO1.
- diglyceride (1-18:0, 2-18:1) + phosphatidylethanolamine (1-16:1, 2-18:1) <-> triglyceride (1-18:0, 2-18:1, 3-18:1) + 1-acylglycerophosphoethanolamine (16:1) in the endoplasmic reticulum membrane. PE (1-16:1, 2-18:1) diacylglycerol (1-18:0, 2-18:1) acyltransferase, ER membrane (EC 2.3.1.158), encoded by LRO1.
- diglyceride (1-18:0, 2-18:1) + phosphatidylethanolamine (1-18:0, 2-18:1) <-> triglyceride (1-18:0, 2-18:1, 3-18:1) + 1-acylglycerophosphoethanolamine (18:0) in the endoplasmic reticulum membrane. PE (1-18:0, 2-18:1) diacylglycerol (1-18:0, 2-18:1) acyltransferase, ER membrane (EC 2.3.1.158), encoded by LRO1.
- diglyceride (1-18:0, 2-18:1) + phosphatidylethanolamine (1-18:1, 2-18:1) <-> triglyceride (1-18:0, 2-18:1, 3-18:1) + 1-acylglycerophosphoethanolamine (18:1) in the endoplasmic reticulum membrane. PE (1-18:1, 2-18:1) diacylglycerol (1-18:0, 2-18:1) acyltransferase, ER membrane (EC 2.3.1.158), encoded by LRO1.
- diglyceride (1-18:0, 2-18:1) + phosphatidylcholine (1-16:0, 2-18:1) <-> triglyceride (1-18:0, 2-18:1, 3-18:1) + 1-acylglycerophosphocholine (16:0) in the endoplasmic reticulum membrane. PC (1-16:0, 2-18:1) diacylglycerol (1-18:0, 2-18:1) acyltransferase, ER membrane (EC 2.3.1.158), encoded by LRO1.
- diglyceride (1-18:0, 2-18:1) + phosphatidylcholine (1-16:1, 2-18:1) <-> triglyceride (1-18:0, 2-18:1, 3-18:1) + 1-acylglycerophosphocholine (16:1) in the endoplasmic reticulum membrane. PC (1-16:1, 2-18:1) diacylglycerol (1-18:0, 2-18:1) acyltransferase, ER membrane (EC 2.3.1.158), encoded by LRO1.
- diglyceride (1-18:0, 2-18:1) + phosphatidylcholine (1-18:0, 2-18:1) <-> triglyceride (1-18:0, 2-18:1, 3-18:1) + 1-acylglycerophosphocholine (18:0) in the endoplasmic reticulum membrane. PC (1-18:0, 2-18:1) diacylglycerol (1-18:0, 2-18:1) acyltransferase, ER membrane (EC 2.3.1.158), encoded by LRO1.
- diglyceride (1-18:1, 2-18:1) + phosphatidylcholine (1-18:0, 2-16:1) <-> triglyceride (1-18:1, 2-18:1, 3-16:1) + 1-acylglycerophosphocholine (18:0) in the endoplasmic reticulum membrane. PC (1-18:0, 2-16:1) diacylglycerol (1-18:1, 2-18:1) acyltransferase, ER membrane (EC 2.3.1.158), encoded by LRO1.
- diglyceride (1-18:1, 2-18:1) + phosphatidylethanolamine (1-16:0, 2-16:1) <-> triglyceride (1-18:1, 2-18:1, 3-16:1) + 1-acylglycerophosphoethanolamine (16:0) in the endoplasmic reticulum membrane. PE (1-16:0, 2-16:1) diacylglycerol (1-18:1, 2-18:1) acyltransferase, ER membrane (EC 2.3.1.158), encoded by LRO1.
- diglyceride (1-18:1, 2-18:1) + phosphatidylethanolamine (1-16:1, 2-16:1) <-> triglyceride (1-18:1, 2-18:1, 3-16:1) + 1-acylglycerophosphoethanolamine (16:1) in the endoplasmic reticulum membrane. PE (1-16:1, 2-16:1) diacylglycerol (1-18:1, 2-18:1) acyltransferase, ER membrane (EC 2.3.1.158), encoded by LRO1.
- diglyceride (1-18:1, 2-18:1) + phosphatidylethanolamine (1-18:0, 2-16:1) <-> triglyceride (1-18:1, 2-18:1, 3-16:1) + 1-acylglycerophosphoethanolamine (18:0) in the endoplasmic reticulum membrane. PE (1-18:0, 2-16:1) diacylglycerol (1-18:1, 2-18:1) acyltransferase, ER membrane (EC 2.3.1.158), encoded by LRO1.
- diglyceride (1-18:1, 2-18:1) + phosphatidylethanolamine (1-18:1, 2-16:1) <-> triglyceride (1-18:1, 2-18:1, 3-16:1) + 1-acylglycerophosphoethanolamine (18:1) in the endoplasmic reticulum membrane. PE (1-18:1, 2-16:1) diacylglycerol (1-18:1, 2-18:1) acyltransferase, ER membrane (EC 2.3.1.158), encoded by LRO1.
- diglyceride (1-18:1, 2-18:1) + phosphatidylcholine (1-16:0, 2-16:1) <-> triglyceride (1-18:1, 2-18:1, 3-16:1) + 1-acylglycerophosphocholine (16:0) in the endoplasmic reticulum membrane. PC (1-16:0, 2-16:1) diacylglycerol (1-18:1, 2-18:1) acyltransferase, ER membrane (EC 2.3.1.158), encoded by LRO1.
- diglyceride (1-18:1, 2-18:1) + phosphatidylcholine (1-16:1, 2-16:1) <-> triglyceride (1-18:1, 2-18:1, 3-16:1) + 1-acylglycerophosphocholine (16:1) in the endoplasmic reticulum membrane. PC (1-16:1, 2-16:1) diacylglycerol (1-18:1, 2-18:1) acyltransferase, ER membrane (EC 2.3.1.158), encoded by LRO1.
- diglyceride (1-18:1, 2-18:1) + phosphatidylcholine (1-18:1, 2-16:1) <-> triglyceride (1-18:1, 2-18:1, 3-16:1) + 1-acylglycerophosphocholine (18:1) in the endoplasmic reticulum membrane. PC (1-18:1, 2-16:1) diacylglycerol (1-18:1, 2-18:1) acyltransferase, ER membrane (EC 2.3.1.158), encoded by LRO1.
- diglyceride (1-18:1, 2-18:1) + phosphatidylcholine (1-18:1, 2-18:1) <-> triglyceride (1-18:1, 2-18:1, 3-18:1) + 1-acylglycerophosphocholine (18:1) in the endoplasmic reticulum membrane. PC (1-18:1, 2-18:1) diacylglycerol (1-18:1, 2-18:1) acyltransferase, ER membrane (EC 2.3.1.158), encoded by LRO1.
- diglyceride (1-18:1, 2-18:1) + phosphatidylethanolamine (1-16:0, 2-18:1) <-> triglyceride (1-18:1, 2-18:1, 3-18:1) + 1-acylglycerophosphoethanolamine (16:0) in the endoplasmic reticulum membrane. PE (1-16:0, 2-18:1) diacylglycerol (1-18:1, 2-18:1) acyltransferase, ER membrane (EC 2.3.1.158), encoded by LRO1.
- diglyceride (1-18:1, 2-18:1) + phosphatidylethanolamine (1-16:1, 2-18:1) <-> triglyceride (1-18:1, 2-18:1, 3-18:1) + 1-acylglycerophosphoethanolamine (16:1) in the endoplasmic reticulum membrane. PE (1-16:1, 2-18:1) diacylglycerol (1-18:1, 2-18:1) acyltransferase, ER membrane (EC 2.3.1.158), encoded by LRO1.
- diglyceride (1-18:1, 2-18:1) + phosphatidylethanolamine (1-18:0, 2-18:1) <-> triglyceride (1-18:1, 2-18:1, 3-18:1) + 1-acylglycerophosphoethanolamine (18:0) in the endoplasmic reticulum membrane. PE (1-18:0, 2-18:1) diacylglycerol (1-18:1, 2-18:1) acyltransferase, ER membrane (EC 2.3.1.158), encoded by LRO1.
- diglyceride (1-18:1, 2-18:1) + phosphatidylethanolamine (1-18:1, 2-18:1) <-> triglyceride (1-18:1, 2-18:1, 3-18:1) + 1-acylglycerophosphoethanolamine (18:1) in the endoplasmic reticulum membrane. PE (1-18:1, 2-18:1) diacylglycerol (1-18:1, 2-18:1) acyltransferase, ER membrane (EC 2.3.1.158), encoded by LRO1.
- diglyceride (1-18:1, 2-18:1) + phosphatidylcholine (1-16:0, 2-18:1) <-> triglyceride (1-18:1, 2-18:1, 3-18:1) + 1-acylglycerophosphocholine (16:0) in the endoplasmic reticulum membrane. PC (1-16:0, 2-18:1) diacylglycerol (1-18:1, 2-18:1) acyltransferase, ER membrane (EC 2.3.1.158), encoded by LRO1.
- diglyceride (1-18:1, 2-18:1) + phosphatidylcholine (1-16:1, 2-18:1) <-> triglyceride (1-18:1, 2-18:1, 3-18:1) + 1-acylglycerophosphocholine (16:1) in the endoplasmic reticulum membrane. PC (1-16:1, 2-18:1) diacylglycerol (1-18:1, 2-18:1) acyltransferase, ER membrane (EC 2.3.1.158), encoded by LRO1.
- diglyceride (1-18:1, 2-18:1) + phosphatidylcholine (1-18:0, 2-18:1) <-> triglyceride (1-18:1, 2-18:1, 3-18:1) + 1-acylglycerophosphocholine (18:0) in the endoplasmic reticulum membrane. PC (1-18:0, 2-18:1) diacylglycerol (1-18:1, 2-18:1) acyltransferase, ER membrane (EC 2.3.1.158), encoded by LRO1.
- stearoyl-CoA + diglyceride (1-16:0, 2-16:1) -> CoA + triglyceride (1-16:0, 2-16:1, 3-18:0) in the endoplasmic reticulum membrane. diacylglycerol acyltransferase (1-16:0, 2-16:1, 3-18:0), ER membrane (EC 2.3.1.20, 2.3.1.22, 2.3.1.26), encoded by ARE1 or ARE2 or DGA1.
- oleoyl-CoA + diglyceride (1-16:0, 2-16:1) -> CoA + triglyceride (1-16:0, 2-16:1, 3-18:1) in the endoplasmic reticulum membrane. diacylglycerol acyltransferase (1-16:0, 2-16:1, 3-18:1), ER membrane (EC 2.3.1.20, 2.3.1.22, 2.3.1.26), encoded by ARE1 or ARE2 or DGA1.
- oleoyl-CoA + 1-acyl-sn-glycerol 3-phosphate (16:0) -> CoA + phosphatidate (1-16:0, 2-18:1) in the endoplasmic reticulum membrane. 1-acyl-sn-glycerol-3-phosphate acyltransferase (1-16:0, 2-18:1), ER membrane (EC 2.3.1.23, 2.3.1.51), encoded by SLC1 or ALE1.
- H2O + phosphatidate (1-16:0, 2-18:1) -> phosphate + diglyceride (1-16:0, 2-18:1) in the endoplasmic reticulum membrane. PA phosphatase (1-16:0, 2-18:1), ER membrane (EC 3.1.3.4), encoded by PAH1.
- palmitoyl-CoA + diglyceride (1-16:0, 2-18:1) -> CoA + triglyceride (1-16:0, 2-18:1, 3-16:0) in the endoplasmic reticulum membrane. diacylglycerol acyltransferase (1-16:0, 2-18:1, 3-16:0), ER membrane (EC 2.3.1.20, 2.3.1.22, 2.3.1.26), encoded by ARE1 or ARE2 or DGA1.
- palmitoleoyl-CoA(4-) + diglyceride (1-16:0, 2-18:1) -> CoA + triglyceride (1-16:0, 2-18:1, 3-16:1) in the endoplasmic reticulum membrane. diacylglycerol acyltransferase (1-16:0, 2-18:1, 3-16:1), ER membrane (EC 2.3.1.20, 2.3.1.22, 2.3.1.26), encoded by ARE1 or ARE2 or DGA1.
- stearoyl-CoA + diglyceride (1-16:0, 2-18:1) -> CoA + triglyceride (1-16:0, 2-18:1, 3-18:0) in the endoplasmic reticulum membrane. diacylglycerol acyltransferase (1-16:0, 2-18:1, 3-18:0), ER membrane (EC 2.3.1.20, 2.3.1.22, 2.3.1.26), encoded by ARE1 or ARE2 or DGA1.
- oleoyl-CoA + diglyceride (1-16:0, 2-18:1) -> CoA + triglyceride (1-16:0, 2-18:1, 3-18:1) in the endoplasmic reticulum membrane. diacylglycerol acyltransferase (1-16:0, 2-18:1, 3-18:1), ER membrane (EC 2.3.1.20, 2.3.1.22, 2.3.1.26), encoded by ARE1 or ARE2 or DGA1.
- palmitoleoyl-CoA(4-) + glycerol 3-phosphate -> CoA + 1-acyl-sn-glycerol 3-phosphate (16:1) in the endoplasmic reticulum membrane. glycerol-3-phosphate acyltransferase (16:1), ER membrane (EC 2.3.1.15, 2.3.1.42), encoded by SCT1 or GPT2.
- palmitoleoyl-CoA(4-) + 1-acyl-sn-glycerol 3-phosphate (16:1) -> CoA + phosphatidate (1-16:1, 2-16:1) in the endoplasmic reticulum membrane. 1-acyl-sn-glycerol-3-phosphate acyltransferase (1-16:1, 2-16:1), ER membrane (EC 2.3.1.23, 2.3.1.51), encoded by ALE1.
- H2O + phosphatidate (1-16:1, 2-16:1) -> phosphate + diglyceride (1-16:1, 2-16:1) in the endoplasmic reticulum membrane. PA phosphatase (1-16:1, 2-16:1), ER membrane (EC 3.1.3.4), encoded by PAH1.
- palmitoyl-CoA + diglyceride (1-16:1, 2-16:1) -> CoA + triglyceride (1-16:1, 2-16:1, 3-16:0) in the endoplasmic reticulum membrane. diacylglycerol acyltransferase (1-16:1, 2-16:1, 3-16:0), ER membrane (EC 2.3.1.20, 2.3.1.22, 2.3.1.26), encoded by ARE1 or ARE2 or DGA1.
- palmitoleoyl-CoA(4-) + diglyceride (1-16:1, 2-16:1) -> CoA + triglyceride (1-16:1, 2-16:1, 3-16:1) in the endoplasmic reticulum membrane. diacylglycerol acyltransferase (1-16:1, 2-16:1, 3-16:1), ER membrane (EC 2.3.1.20, 2.3.1.22, 2.3.1.26), encoded by ARE1 or ARE2 or DGA1.
- stearoyl-CoA + diglyceride (1-16:1, 2-16:1) -> CoA + triglyceride (1-16:1, 2-16:1, 3-18:0) in the endoplasmic reticulum membrane. diacylglycerol acyltransferase (1-16:1, 2-16:1, 3-18:0), ER membrane (EC 2.3.1.20, 2.3.1.22, 2.3.1.26), encoded by ARE1 or ARE2 or DGA1.
- oleoyl-CoA + diglyceride (1-16:1, 2-16:1) -> CoA + triglyceride (1-16:1, 2-16:1, 3-18:1) in the endoplasmic reticulum membrane. diacylglycerol acyltransferase (1-16:1, 2-16:1, 3-18:1), ER membrane (EC 2.3.1.20, 2.3.1.22, 2.3.1.26), encoded by ARE1 or ARE2 or DGA1.
- oleoyl-CoA + 1-acyl-sn-glycerol 3-phosphate (16:1) -> CoA + phosphatidate (1-16:1, 2-18:1) in the endoplasmic reticulum membrane. 1-acyl-sn-glycerol-3-phosphate acyltransferase (1-16:1, 2-18:1), ER membrane (EC 2.3.1.23, 2.3.1.51), encoded by SLC1 or ALE1.
- H2O + phosphatidate (1-16:1, 2-18:1) -> phosphate + diglyceride (1-16:1, 2-18:1) in the endoplasmic reticulum membrane. PA phosphatase (1-16:1, 2-18:1), ER membrane (EC 3.1.3.4), encoded by PAH1.
- palmitoyl-CoA + diglyceride (1-16:1, 2-18:1) -> CoA + triglyceride (1-16:1, 2-18:1, 3-16:0) in the endoplasmic reticulum membrane. diacylglycerol acyltransferase (1-16:1, 2-18:1, 3-16:0), ER membrane (EC 2.3.1.20, 2.3.1.22, 2.3.1.26), encoded by ARE1 or ARE2 or DGA1.
- palmitoleoyl-CoA(4-) + diglyceride (1-16:1, 2-18:1) -> CoA + triglyceride (1-16:1, 2-18:1, 3-16:1) in the endoplasmic reticulum membrane. diacylglycerol acyltransferase (1-16:1, 2-18:1, 3-16:1), ER membrane (EC 2.3.1.20, 2.3.1.22, 2.3.1.26), encoded by ARE1 or ARE2 or DGA1.
- stearoyl-CoA + diglyceride (1-16:1, 2-18:1) -> CoA + triglyceride (1-16:1, 2-18:1, 3-18:0) in the endoplasmic reticulum membrane. diacylglycerol acyltransferase (1-16:1, 2-18:1, 3-18:0), ER membrane (EC 2.3.1.20, 2.3.1.22, 2.3.1.26), encoded by ARE1 or ARE2 or DGA1.
- oleoyl-CoA + diglyceride (1-16:1, 2-18:1) -> CoA + triglyceride (1-16:1, 2-18:1, 3-18:1) in the endoplasmic reticulum membrane. diacylglycerol acyltransferase (1-16:1, 2-18:1, 3-18:1), ER membrane (EC 2.3.1.20, 2.3.1.22, 2.3.1.26), encoded by ARE1 or ARE2 or DGA1.
- stearoyl-CoA + glycerol 3-phosphate -> CoA + 1-acyl-sn-glycerol 3-phosphate (18:0) in the endoplasmic reticulum membrane. glycerol-3-phosphate acyltransferase (18:0), ER membrane (EC 2.3.1.15, 2.3.1.42), encoded by GPT2.
- palmitoleoyl-CoA(4-) + 1-acyl-sn-glycerol 3-phosphate (18:0) -> CoA + phosphatidate (1-18:0, 2-16:1) in the endoplasmic reticulum membrane. 1-acyl-sn-glycerol-3-phosphate acyltransferase (1-18:0, 2-16:1), ER membrane (EC 2.3.1.23, 2.3.1.51), encoded by ALE1.
- H2O + phosphatidate (1-18:0, 2-16:1) -> phosphate + diglyceride (1-18:0, 2-16:1) in the endoplasmic reticulum membrane. PA phosphatase (1-18:0, 2-16:1), ER membrane (EC 3.1.3.4), encoded by PAH1.
- palmitoyl-CoA + diglyceride (1-18:0, 2-16:1) -> CoA + triglyceride (1-18:0, 2-16:1, 3-16:0) in the endoplasmic reticulum membrane. diacylglycerol acyltransferase (1-18:0, 2-16:1, 3-16:0), ER membrane (EC 2.3.1.20, 2.3.1.22, 2.3.1.26), encoded by ARE1 or ARE2 or DGA1.
- palmitoleoyl-CoA(4-) + diglyceride (1-18:0, 2-16:1) -> CoA + triglyceride (1-18:0, 2-16:1, 3-16:1) in the endoplasmic reticulum membrane. diacylglycerol acyltransferase (1-18:0, 2-16:1, 3-16:1), ER membrane (EC 2.3.1.20, 2.3.1.22, 2.3.1.26), encoded by ARE1 or ARE2 or DGA1.
- stearoyl-CoA + diglyceride (1-18:0, 2-16:1) -> CoA + triglyceride (1-18:0, 2-16:1, 3-18:0) in the endoplasmic reticulum membrane. diacylglycerol acyltransferase (1-18:0, 2-16:1, 3-18:0), ER membrane (EC 2.3.1.20, 2.3.1.22, 2.3.1.26), encoded by ARE1 or ARE2 or DGA1.
- oleoyl-CoA + diglyceride (1-18:0, 2-16:1) -> CoA + triglyceride (1-18:0, 2-16:1, 3-18:1) in the endoplasmic reticulum membrane. diacylglycerol acyltransferase (1-18:0, 2-16:1, 3-18:1), ER membrane (EC 2.3.1.20, 2.3.1.22, 2.3.1.26), encoded by ARE1 or ARE2 or DGA1.
- oleoyl-CoA + 1-acyl-sn-glycerol 3-phosphate (18:0) -> CoA + phosphatidate (1-18:0, 2-18:1) in the endoplasmic reticulum membrane. 1-acyl-sn-glycerol-3-phosphate acyltransferase (1-18:0, 2-18:1), ER membrane (EC 2.3.1.23, 2.3.1.51), encoded by SLC1 or ALE1.
- H2O + phosphatidate (1-18:0, 2-18:1) -> phosphate + diglyceride (1-18:0, 2-18:1) in the endoplasmic reticulum membrane. PA phosphatase (1-18:0, 2-18:1), ER membrane (EC 3.1.3.4), encoded by PAH1.
- palmitoyl-CoA + diglyceride (1-18:0, 2-18:1) -> CoA + triglyceride (1-18:0, 2-18:1, 3-16:0) in the endoplasmic reticulum membrane. diacylglycerol acyltransferase (1-18:0, 2-18:1, 3-16:0), ER membrane (EC 2.3.1.20, 2.3.1.22, 2.3.1.26), encoded by ARE1 or ARE2 or DGA1.
- palmitoleoyl-CoA(4-) + diglyceride (1-18:0, 2-18:1) -> CoA + triglyceride (1-18:0, 2-18:1, 3-16:1) in the endoplasmic reticulum membrane. diacylglycerol acyltransferase (1-18:0, 2-18:1, 3-16:1), ER membrane (EC 2.3.1.20, 2.3.1.22, 2.3.1.26), encoded by ARE1 or ARE2 or DGA1.
- stearoyl-CoA + diglyceride (1-18:0, 2-18:1) -> CoA + triglyceride (1-18:0, 2-18:1, 3-18:0) in the endoplasmic reticulum membrane. diacylglycerol acyltransferase (1-18:0, 2-18:1, 3-18:0), ER membrane (EC 2.3.1.20, 2.3.1.22, 2.3.1.26), encoded by ARE1 or ARE2 or DGA1.
- oleoyl-CoA + diglyceride (1-18:0, 2-18:1) -> CoA + triglyceride (1-18:0, 2-18:1, 3-18:1) in the endoplasmic reticulum membrane. diacylglycerol acyltransferase (1-18:0, 2-18:1, 3-18:1), ER membrane (EC 2.3.1.20, 2.3.1.22, 2.3.1.26), encoded by ARE1 or ARE2 or DGA1.
- oleoyl-CoA + glycerol 3-phosphate -> CoA + 1-acyl-sn-glycerol 3-phosphate (18:1) in the endoplasmic reticulum membrane. glycerol-3-phosphate acyltransferase (18:1), ER membrane (EC 2.3.1.15, 2.3.1.42), encoded by GPT2.
- palmitoleoyl-CoA(4-) + 1-acyl-sn-glycerol 3-phosphate (18:1) -> CoA + phosphatidate (1-18:1, 2-16:1) in the endoplasmic reticulum membrane. 1-acyl-sn-glycerol-3-phosphate acyltransferase (1-18:1, 2-16:1), ER membrane (EC 2.3.1.23, 2.3.1.51), encoded by ALE1.
- H2O + phosphatidate (1-18:1, 2-16:1) -> phosphate + diglyceride (1-18:1, 2-16:1) in the endoplasmic reticulum membrane. PA phosphatase (1-18:1, 2-16:1), ER membrane (EC 3.1.3.4), encoded by PAH1.
- palmitoyl-CoA + diglyceride (1-18:1, 2-16:1) -> CoA + triglyceride (1-18:1, 2-16:1, 3-16:0) in the endoplasmic reticulum membrane. diacylglycerol acyltransferase (1-18:1, 2-16:1, 3-16:0), ER membrane (EC 2.3.1.20, 2.3.1.22, 2.3.1.26), encoded by ARE1 or ARE2 or DGA1.
- palmitoleoyl-CoA(4-) + diglyceride (1-18:1, 2-16:1) -> CoA + triglyceride (1-18:1, 2-16:1, 3-16:1) in the endoplasmic reticulum membrane. diacylglycerol acyltransferase (1-18:1, 2-16:1, 3-16:1), ER membrane (EC 2.3.1.20, 2.3.1.22, 2.3.1.26), encoded by ARE1 or ARE2 or DGA1.
- stearoyl-CoA + diglyceride (1-18:1, 2-16:1) -> CoA + triglyceride (1-18:1, 2-16:1, 3-18:0) in the endoplasmic reticulum membrane. diacylglycerol acyltransferase (1-18:1, 2-16:1, 3-18:0), ER membrane (EC 2.3.1.20, 2.3.1.22, 2.3.1.26), encoded by ARE1 or ARE2 or DGA1.
- oleoyl-CoA + diglyceride (1-18:1, 2-16:1) -> CoA + triglyceride (1-18:1, 2-16:1, 3-18:1) in the endoplasmic reticulum membrane. diacylglycerol acyltransferase (1-18:1, 2-16:1, 3-18:1), ER membrane (EC 2.3.1.20, 2.3.1.22, 2.3.1.26), encoded by ARE1 or ARE2 or DGA1.
- oleoyl-CoA + 1-acyl-sn-glycerol 3-phosphate (18:1) -> CoA + phosphatidate (1-18:1, 2-18:1) in the endoplasmic reticulum membrane. 1-acyl-sn-glycerol-3-phosphate acyltransferase (1-18:1, 2-18:1), ER membrane (EC 2.3.1.23, 2.3.1.51), encoded by SLC1 or ALE1.
- H2O + phosphatidate (1-18:1, 2-18:1) -> phosphate + diglyceride (1-18:1, 2-18:1) in the endoplasmic reticulum membrane. PA phosphatase (1-18:1, 2-18:1), ER membrane (EC 3.1.3.4), encoded by PAH1.
- palmitoyl-CoA + diglyceride (1-18:1, 2-18:1) -> CoA + triglyceride (1-18:1, 2-18:1, 3-16:0) in the endoplasmic reticulum membrane. diacylglycerol acyltransferase (1-18:1, 2-18:1, 3-16:0), ER membrane (EC 2.3.1.20, 2.3.1.22, 2.3.1.26), encoded by ARE1 or ARE2 or DGA1.
- palmitoleoyl-CoA(4-) + diglyceride (1-18:1, 2-18:1) -> CoA + triglyceride (1-18:1, 2-18:1, 3-16:1) in the endoplasmic reticulum membrane. diacylglycerol acyltransferase (1-18:1, 2-18:1, 3-16:1), ER membrane (EC 2.3.1.20, 2.3.1.22, 2.3.1.26), encoded by ARE1 or ARE2 or DGA1.
- stearoyl-CoA + diglyceride (1-18:1, 2-18:1) -> CoA + triglyceride (1-18:1, 2-18:1, 3-18:0) in the endoplasmic reticulum membrane. diacylglycerol acyltransferase (1-18:1, 2-18:1, 3-18:0), ER membrane (EC 2.3.1.20, 2.3.1.22, 2.3.1.26), encoded by ARE1 or ARE2 or DGA1.
- oleoyl-CoA + diglyceride (1-18:1, 2-18:1) -> CoA + triglyceride (1-18:1, 2-18:1, 3-18:1) in the endoplasmic reticulum membrane. diacylglycerol acyltransferase (1-18:1, 2-18:1, 3-18:1), ER membrane (EC 2.3.1.20, 2.3.1.22, 2.3.1.26), encoded by ARE1 or ARE2 or DGA1.
- palmitoyl-CoA + dihydroxyacetone phosphate -> CoA + acylglycerone phosphate (16:0) in the endoplasmic reticulum membrane. dihydroxyacetone phosphate acyltransferase (16:0), ER membrane (EC 2.3.1.15, 2.3.1.42), encoded by SCT1 or GPT2.
- palmitoleoyl-CoA(4-) + dihydroxyacetone phosphate -> CoA + acylglycerone phosphate (16:1) in the endoplasmic reticulum membrane. dihydroxyacetone phosphate acyltransferase (16:1), ER membrane (EC 2.3.1.15, 2.3.1.42), encoded by SCT1 or GPT2.
- stearoyl-CoA + dihydroxyacetone phosphate -> CoA + acylglycerone phosphate (18:0) in the endoplasmic reticulum membrane. dihydroxyacetone phosphate acyltransferase (18:0), ER membrane (EC 2.3.1.15, 2.3.1.42), encoded by GPT2.
- oleoyl-CoA + dihydroxyacetone phosphate -> CoA + acylglycerone phosphate (18:1) in the endoplasmic reticulum membrane. dihydroxyacetone phosphate acyltransferase (18:1), ER membrane (EC 2.3.1.15, 2.3.1.42), encoded by GPT2.
- glycerol 3-phosphate + palmitoyl-CoA -> CoA + 1-acyl-sn-glycerol 3-phosphate (16:0) in the lipid particle. glycerol-3-phosphate acyltransferase (16:0), lipid particle (EC 2.3.1.15, 2.3.1.42), encoded by GPT2.
- oleoyl-CoA + 1-acyl-sn-glycerol 3-phosphate (16:0) -> CoA + phosphatidate (1-16:0, 2-18:1) in the lipid particle. 1-acyl-sn-glycerol-3-phosphate acyltransferase (1-16:0, 2-18:1), lipid particle (EC 2.3.1.51, 3.1.1.3), encoded by SLC1 or TGL4 or TGL5.
- glycerol 3-phosphate + palmitoleoyl-CoA(4-) -> CoA + 1-acyl-sn-glycerol 3-phosphate (16:1) in the lipid particle. glycerol-3-phosphate acyltransferase (16:1), lipid particle (EC 2.3.1.15, 2.3.1.42), encoded by GPT2.
- oleoyl-CoA + 1-acyl-sn-glycerol 3-phosphate (16:1) -> CoA + phosphatidate (1-16:1, 2-18:1) in the lipid particle. 1-acyl-sn-glycerol-3-phosphate acyltransferase (1-16:1, 2-18:1), lipid particle (EC 2.3.1.51, 3.1.1.3), encoded by SLC1 or TGL4 or TGL5.
- glycerol 3-phosphate + stearoyl-CoA -> CoA + 1-acyl-sn-glycerol 3-phosphate (18:0) in the lipid particle. glycerol-3-phosphate acyltransferase (18:0), lipid particle (EC 2.3.1.15, 2.3.1.42), encoded by GPT2.
- oleoyl-CoA + 1-acyl-sn-glycerol 3-phosphate (18:0) -> CoA + phosphatidate (1-18:0, 2-18:1) in the lipid particle. 1-acyl-sn-glycerol-3-phosphate acyltransferase (1-18:0, 2-18:1), lipid particle (EC 2.3.1.51, 3.1.1.3), encoded by SLC1 or TGL4 or TGL5.